Cardiolipin Biosynthesis CL(a-13:0/i-12:0/i-22:0/a-25:0)[rac] (SMP0430925)

Organism: Mus musculus
Category: Metabolite Pathway / Metabolic

Summary
Cardiolipin (CL) is an important component of the inner mitochondrial membrane where it constitutes about 20% of the total lipid composition. It is essential for the optimal function of numerous enzymes that are involved in mitochondrial energy metabolism (Wikipedia). Cardiolipin biosynthesis occurs mainly in the mitochondria, but there also exists an alternative synthesis route for CDP-diacylglycerol that takes place in the endoplasmic reticulum. This second route may supplement this pathway. All membrane-localized enzymes are coloured dark green in the image. First, dihydroxyacetone phosphate (or glycerone phosphate) from glycolysis is used by the cytosolic enzyme glycerol-3-phosphate dehydrogenase [NAD(+)] to synthesize sn-glycerol 3-phosphate. Second, the mitochondrial outer membrane enzyme glycerol-3-phosphate acyltransferase esterifies an acyl-group to the sn-1 position of sn-glycerol 3-phosphate to form 1-acyl-sn-glycerol 3-phosphate (lysophosphatidic acid or LPA). Third, the enzyme 1-acyl-sn-glycerol-3-phosphate acyltransferase converts LPA into phosphatidic acid (PA or 1,2-diacyl-sn-glycerol 3-phosphate) by esterifying an acyl-group to the sn-2 position of the glycerol backbone. PA is then transferred to the inner mitochondrial membrane to continue cardiolipin synthesis. Fourth, magnesium-dependent phosphatidate cytidylyltransferase catalyzes the conversion of PA into CDP-diacylglycerol. Fifth, CDP-diacylglycerol--glycerol-3-phosphate 3-phosphatidyltransferase synthesizes phosphatidylglycerophosphate (PGP). Sixth, phosphatidylglycerophosphatase and protein-tyrosine phosphatase dephosphorylates PGP to form phosphatidylglycerol (PG). Last, cardiolipin synthase catalyzes the synthesis of cardiolipin by transferring a phosphatidyl group from a second CDP-diacylglycerol to PG. It requires a divalent metal cation cofactor.

References
PMID 3027100, PMID 3755721, PMID 3015943, PMID 1721057, PMID 16682971, PMID 16141072